Drug metabolism - cytochrome P450 in Ligilactobacillus equi DPC 6820
Subsystem of Lactobacillus equi DPC 6820 (Tjmoutinho/Lactobacillus), a genome-scale metabolic model of Ligilactobacillus equi DPC 6820. It holds 3 reactions and 3 genes.
The model file names no subsystems; reactions are grouped by the subsystem or pathway that their identifiers have in BiGG, VMH, KEGG or MetaCyc, so a group may be only a fragment of its pathway.

1. 4-hydroxy-5-phenyltetrahydro-1,3-oxazin-2-one:NAD+ oxidoreductase, EC 1.1.1.1
   NAD + 4-Hydroxy-5-phenyltetrahydro-1,3-oxazin-2-one <=> NADH + H+ + 5-Phenyl-1,3-oxazinane-2,4-dione  (cytosol)
   Genes: 1392007_._3_._peg_._1656 or 1392007_._3_._peg_._1788 or 1392007_._3_._peg_._404

2. alcophosphamide:NAD+ oxidoreductase, EC 1.1.1.1
   NADH + H+ + Aldophosphamide <=> NAD + Alcophosphamide  (cytosol)
   Genes: 1392007_._3_._peg_._1656 or 1392007_._3_._peg_._1788 or 1392007_._3_._peg_._404

3. 2-phenyl-1,3-propanediol monocarbamate:NAD+ oxidoreductase, EC 1.1.1.1
   NAD + 2-Phenyl-1,3-propanediol monocarbamate <=> NADH + H+ + 3-Carbamoyl-2-phenylpropionaldehyde  (cytosol)
   Genes: 1392007_._3_._peg_._1656 or 1392007_._3_._peg_._1788 or 1392007_._3_._peg_._404

Genes: 1392007_._3_._peg_._1656, 1392007_._3_._peg_._1788, 1392007_._3_._peg_._404